Glycine, serine and threonine metabolism in Chlamydia pneumoniae AR39
Subsystem of Chlamydophila_pneumoniae_AR39_SEED_model (yw595/SEED), a genome-scale metabolic model of Chlamydia pneumoniae AR39. It holds 4 reactions and 2 genes.
The model file names no subsystems; reactions are grouped by the subsystem or pathway that their identifiers have in BiGG, VMH, KEGG or MetaCyc, so a group may be only a fragment of its pathway.

1. Aminoacetic acid:oxygen oxidoreductase (deaminating), EC 1.4.3.3
   H2O + O2 + Glycine => NH3 + H2O2 + Glyoxalate  (cytosol)
   Genes: peg.794

2. L-Serine:pyruvate aminotransferase, EC 2.6.1.51
   Pyruvate + L-Serine <=> L-Alanine + Hydroxypyruvate  (cytosol)
   Genes: GAPFILLING

3. D-Glycerate:NADP+ 2-oxidoreductase, EC 1.1.1.26
   NAD + Glycerate <=> NADH + H+ + Hydroxypyruvate  (cytosol)
   Genes: GAPFILLING

4. ATP:(R)-glycerate 3-phosphotransferase, EC 2.7.1.31
   ATP + Glycerate <=> ADP + 3-Phosphoglycerate  (cytosol)
   Genes: GAPFILLING

Genes: peg.794, GAPFILLING